Anaplerotic Reactions in Escherichia coli str. K-12 substr. MG1655
Subsystem of model_glucose_galactose (bioasp/seed2lp), a genome-scale metabolic model of Escherichia coli str. K-12 substr. MG1655. It holds 8 reactions and 10 genes.
The model file names no subsystems; reactions are grouped by the subsystem or pathway that their identifiers have in BiGG, VMH, KEGG or MetaCyc, so a group may be only a fragment of its pathway.

reaction | equation | compartment | EC | gene rule | PMID
Isocitrate lyase | Isocitrate → Glyoxylate + Succinate | cytosol | 4.1.3.1 | aceA | -
Malate synthase | Acetyl-CoA + Glyoxylate + H2O → CoA + H+ + L-Malate | cytosol | 2.3.3.9 | aceB or glcB | -
Malic enzyme (NAD) | L-Malate + NAD+ → CO2 + NADH + Pyruvate | cytosol | 1.1.1.38, 1.1.1.39 | maeA | -
Malic enzyme (NADP) | L-Malate + NADP+ → CO2 + NADPH + Pyruvate | cytosol | 1.1.1.40 | maeB | -
Inorganic diphosphatase | H2O + Diphosphate → H+ + 2 Phosphate | cytosol | 3.6.1.1 | umpG or ppa or ppx | -
Inorganic triphosphatase | H2O + Inorganic triphosphate → H+ + Phosphate + Diphosphate | cytosol | 3.6.1.25 | ppx or umpG | -
Phosphoenolpyruvate carboxylase | CO2 + H2O + Phosphoenolpyruvate → H+ + Oxaloacetate + Phosphate | cytosol | 4.1.1.31 | ppc | -
Phosphoenolpyruvate carboxykinase | ATP + Oxaloacetate → ADP + CO2 + Phosphoenolpyruvate | cytosol | 4.1.1.49 | pck | -

Genes: aceA, aceB, glcB, maeA, maeB, umpG, ppa, ppx, ppc, pck